Aminobenzoate degradation in Gardnerella vaginalis
Subsystem of 2702.191 (emmamglass/bacterialvaginosis_interactions), a genome-scale metabolic model of Gardnerella vaginalis. It holds 4 reactions and 5 genes.
The model file names no subsystems; reactions are grouped by the subsystem or pathway that their identifiers have in BiGG, VMH, KEGG or MetaCyc, so a group may be only a fragment of its pathway.
Gene identifiers with a prefix, such as vei:Veis_0353, appear to be sequence matches in KEGG and can belong to other species.

- Benzamide + H2O → NH3 + Benzoate in the cytosol. Acylamide aminohydrolase (EC 3.5.1.4), encoded by vei:Veis_0353 or lagg:B0E33_10030.
- Nitrobenzol + NADPH + H+ ⇌ Nitrosobenzene + H2O + NADP in the cytosol. nitrosobenzene:NADP+ oxidoreductase (EC 1.7.1.-), encoded by ag:AAK26512.
- NADPH + H+ + Nitrosobenzene ⇌ N-Hydroxyarylamine + NADP in the cytosol. hydroxylaminobenzene:NADP+ oxidoreductase (EC 1.7.1.-), encoded by ag:AAK26512.
- Vanillin + H2O + NAD ⇌ Vanillate + NADH + 2 H+ in the cytosol. vanillin:NAD oxidoreductase (EC 1.2.1.67), encoded by phr:C6569_00880 or pstg:E8M01_18255.